One subsystem of 1350_or_mb1_mdr_rdr_dp_mb2_lib_bz_fix (JorgeAEP/JorgeEspejel_MasterThesis), a genome-scale metabolic model of an organism or community that the file does not name: 5 reactions and 3 genes.
The model file names no subsystems; reactions are grouped by the subsystem or pathway that their identifiers have in BiGG, VMH, KEGG or MetaCyc, so a group may be only a fragment of its pathway.

1. Formimidoylglutamase, EC 3.5.3.8
   N-Formimidoyl-L-glutamate + H2O → Formamide + L-Glutamate  (cytosol)
   Genes: PHODBB_03203

2. 3 hydroxyisobutyrate dehydrogenase
   3-Hydroxy-2-methylpropanoate + Nicotinamide adenine dinucleotide → 2-Methyl-3-oxopropanoate + H+ + Nicotinamide adenine dinucleotide - reduced  (cytosol)
   Genes: PHODBB_02614

3. 5 deoxyribos 5 ylhomocysteinase, EC 4.4.1.21
   H2O + S-Ribosyl-L-homocysteine → L-Homocysteine + D-Ribose  (cytosol)

4. L methionine R oxide reductase  trdrd
   L methionine R oxide + Reduced thioredoxin → H2O + L-Methionine + Oxidized thioredoxin  (cytosol)
   Genes: PHODBB_02283

5. L methionine R oxide  H2O2
   Hydrogen peroxide + L-Methionine → H2O + L methionine R oxide  (cytosol)
   Genes: PHODBB_02283

Subsystem: Amino acids and related molecules